NT5021 (franciscozorrilla/melanie_screen_GEMs): Pyruvate metabolism
Organism: an organism or community that the file does not name
12 reactions and 10 genes.
The model file names no subsystems; reactions are grouped by the subsystem or pathway that their identifiers have in BiGG, VMH, KEGG or MetaCyc, so a group may be only a fragment of its pathway.

- Ethanol + NAD+ <-> Acetaldehyde + H+ + NADH in the cytosol. Alcohol dehydrogenase (ethanol) (EC 1.1.1.71), no gene assigned.
- Acetaldehyde + CoA + NAD+ <-> Acetyl-CoA + H+ + NADH in the cytosol. Acetaldehyde dehydrogenase (acetylating) (EC 1.2.1.10), encoded by NZ_AP021898_1_1754.
- Acetyl-CoA + Phosphate <-> Acetyl phosphate + CoA in the cytosol. Phosphotransacetylase (EC 2.3.1.8), encoded by NZ_AP021898_1_1501.
- Acetate + Succinyl-CoA <-> Acetyl-CoA + Succinate in the cytosol. Succinyl-CoA:acetate CoA transferase (EC 2.8.3.18), no gene assigned.
- Acetol + H+ + NADPH -> (S)-Propane-1,2-diol + NADP+ in the cytosol. Aldose reductase (acetol), no gene assigned.
- D-Lactate + NAD+ <-> H+ + NADH + Pyruvate in the cytosol. D-lactate dehydrogenase (EC 1.1.1.28), encoded by NZ_AP021898_1_933.
- CoA + Pyruvate -> Acetyl-CoA + Formate in the cytosol. Pyruvate formate lyase (EC 2.3.1.54), encoded by NZ_AP021898_1_1661 or NZ_AP021898_1_1662 or (NZ_AP021898_1_1661 and NZ_AP021898_1_1662).
- CoA + H+ + Pyruvate + Flavodoxin (oxidized) - obsolete -> Acetyl-CoA + CO2 + Flavodoxin (reduced) - obsolete in the cytosol. Pyruvate flavodoxin oxidoreductase (EC 1.2.7.-, 1.2.7.1), encoded by NZ_AP021898_1_1398.
- CoA + 2 Flavodoxin semi oxidized + Pyruvate -> Acetyl-CoA + CO2 + 2 Flavodoxin reduced + H+ in the cytosol. Pyruvate synthase, encoded by NZ_AP021898_1_904.
- H+ + H2O + 1.5 O2 + Phosphate + Pyruvate -> Acetyl phosphate + CO2 + 2 Hydrogen peroxide in the cytosol. Pyruvate Oxidase (2), no gene assigned.
- ATP [cytosol] + H2O [cytosol] + Sodium [cytosol] -> ADP [cytosol] + H+ [cytosol] + Phosphate [cytosol] + Sodium [extracellular space]. Sodium transport out via ABC system (EC 3.6.3.15, 3.6.3.7), encoded by NZ_AP021898_1_1949.
- H+ + Oxaloacetate -> CO2 + Pyruvate in the cytosol. Oxaloacetate decarboxylase (EC 4.1.1.3), encoded by NZ_AP021898_1_2216 or (NZ_AP021898_1_214 and NZ_AP021898_1_2216).